One subsystem of SRR22360836_bin.2 (ParkinsonLab/Chicken_microbiome), a genome-scale metabolic model of an organism or community that the file does not name: 53 reactions and 5 genes.

1. Dodecanoyl-[acyl-carrier protein]:malonyl-CoA C-acyltransferase(decarboxylating, oxoacyl- and enoyl-reducing), EC 1.3.1.9
   H+ + NADH + (2E)-Dodecenoyl-[acp] => NAD + Dodecanoyl-ACP  (cytosol)
   Genes: k141_91278_674_1438

2. dodecanoyl-[acyl-carrier-protein]:malonyl-[acyl-carrier-protein] C-acyltransferase (decarboxylating), EC 2.3.1.179, 2.3.1.41
   H+ + Dodecanoyl-ACP + Malonyl-acyl-carrierprotein- => CO2 + ACP + 3-oxotetradecanoyl-acp  (cytosol)
   Genes: k141_101477_509_1735 or k141_52603_2648_1719

3. Dodecanoyl-[acyl-carrier-protein] hydrolase, EC 3.1.2.21
   H2O + Dodecanoyl-ACP => H+ + ACP + ddca  (cytosol)
   Genes: k141_41119_14493_16721

4. (3R)-3-Hydroxybutanoyl-[acyl-carrier-protein] hydro-lyase, EC 4.2.1.59, 4.2.1.58, 4.2.1.60, 4.2.1.61
   (R)-3-Hydroxybutanoyl-[acyl-carrier protein] => H2O + But-2-enoyl-[acyl-carrier protein]  (cytosol)

5. Butyryl-[acyl-carrier protein]:malonyl-CoA C-acyltransferase(decarboxylating, oxoacyl- and enoyl-reducing), EC 1.3.1.9
   H+ + NADH + But-2-enoyl-[acyl-carrier protein] => NAD + Butyryl-ACP  (cytosol)
   Genes: k141_91278_674_1438

6. butyryl-[acyl-carrier protein]:malonyl-[acyl-carrier-protein] C-acyltransferase (decarboxylating), EC 2.3.1.179, 2.3.1.41
   H+ + Butyryl-ACP + Malonyl-acyl-carrierprotein- => CO2 + ACP + 3-Oxohexanoyl-[acp]  (cytosol)
   Genes: k141_101477_509_1735 or k141_52603_2648_1719

7. Butyryl-[acyl-carrier protein]:malonyl-CoA C-acyltransferase(decarboxylating, oxoacyl- and enoyl-reducing and thioester-hydrolysing), EC 1.3.1.39, 1.3.1.10
   H+ + NADPH + But-2-enoyl-[acyl-carrier protein] => NADP + Butyryl-ACP  (cytosol)
   Genes: k141_91278_677_1432

8. 3-hydroxyacyl-[acyl-carrier-protein] dehydratase (n-C4:0), EC 4.2.1.59, 4.2.1.58, 4.2.1.60, 4.2.1.61
   (R)-3-Hydroxyacyl-[acyl-carrier protein] <=> H2O + But-2-enoyl-[acyl-carrier protein]  (cytosol)

9. (3R)-3-Hydroxybutanoyl-[acyl-carrier-protein] hydro-lyase, EC 4.2.1.59, 4.2.1.58, 4.2.1.60, 4.2.1.61
   D-3-Hydroxyhexanoyl-[acp] <=> H2O + (2E)-Hexenoyl-[acp]  (cytosol)

10. Hexanoyl-[acyl-carrier protein]:malonyl-CoA C-acyltransferase(decarboxylating, oxoacyl- and enoyl-reducing), EC 1.3.1.9
   H+ + NADH + (2E)-Hexenoyl-[acp] => NAD + Hexanoyl-ACP  (cytosol)
   Genes: k141_91278_674_1438

11. hexanoyl-[acyl-carrier protein]:malonyl-[acyl-carrier-protein] C-acyltransferase (decarboxylating), EC 2.3.1.179, 2.3.1.41
   H+ + Hexanoyl-ACP + Malonyl-acyl-carrierprotein- => CO2 + ACP + 3-oxooctanoyl-acp  (cytosol)
   Genes: k141_101477_509_1735 or k141_52603_2648_1719

12. Hexanoyl-[acyl-carrier protein]:oxoacyl- and enoyl-reducing and thioester-hydrolysing), EC 1.3.1.39, 1.3.1.10
   H+ + NADPH + (2E)-Hexenoyl-[acp] => NADP + Hexanoyl-ACP  (cytosol)
   Genes: k141_91278_677_1432

13. (3R)-3-Hydroxypalmitoyl-[acyl-carrier-protein] hydro-lyase, EC 4.2.1.59, 4.2.1.58, 4.2.1.60, 4.2.1.61
   R-3-hydroxypalmitoyl-acyl-carrierprotein- <=> H2O + (2E)-Hexadecenoyl-[acp]  (cytosol)

14. Hexadecanoyl-[acyl-carrier protein]:malonyl-CoA C-acyltransferase(decarboxylating, oxoacyl- and enoyl-reducing), EC 1.3.1.9
   H+ + NADH + (2E)-Hexadecenoyl-[acp] => NAD + hexadecanoyl-acp  (cytosol)
   Genes: k141_91278_674_1438

15. Hexadecanoyl-[acyl-carrier protein:malonyl-CoA C-acyltransferase(decarboxylating, oxoacyl- and enoyl-reducing and thioester-hydrolysing), EC 1.3.1.39, 1.3.1.10
   H+ + NADPH + (2E)-Hexadecenoyl-[acp] => NADP + hexadecanoyl-acp  (cytosol)
   Genes: k141_91278_677_1432

16. trans hexadecenoyl-[acp] reductase, EC 1.3.1.9
   H+ + NADH + (2E)-Hexadecenoyl-[acp] => NAD + Palmitoyl-ACP  (cytosol)
   Genes: k141_91278_674_1438

17. trans hexadecenoyl-[acp] reductase (NADPH, B-specific), EC 1.3.1.39, 1.3.1.10
   H+ + NADPH + (2E)-Hexadecenoyl-[acp] <=> NADP + Palmitoyl-ACP  (cytosol)
   Genes: k141_91278_677_1432

18. (3R)-3-Hydroxybutanoyl-[acyl-carrier-protein] hydro-lyase, EC 4.2.1.59, 4.2.1.58, 4.2.1.60, 4.2.1.61
   (R)-3-Hydroxydecanoyl-[acyl-carrier protein] <=> H2O + (2E)-Decenoyl-[acp]  (cytosol)

19. Decanoyl-[acyl-carrier protein]:malonyl-CoA C-acyltransferase(decarboxylating, oxoacyl- and enoyl-reducing), EC 1.3.1.9
   H+ + NADH + (2E)-Decenoyl-[acp] => NAD + Decanoyl-ACP  (cytosol)
   Genes: k141_91278_674_1438

20. Decanoyl-[acyl-carrier protein]:malonyl-[acyl-carrier-protein] C-acyltransferase (decarboxylating), EC 2.3.1.179, 2.3.1.41
   H+ + Decanoyl-ACP + Malonyl-acyl-carrierprotein- => CO2 + ACP + 3-oxododecanoyl-acp  (cytosol)
   Genes: k141_101477_509_1735 or k141_52603_2648_1719

21. fatty-acyl-ACP hydrolase, EC 3.1.2.14
   H2O + Decanoyl-ACP => H+ + ACP + Decanoate  (cytosol)

22. Decanoyl-[acyl-carrier protein]:malonyl-CoA C-acyltransferase(decarboxylating, oxoacyl- and enoyl-reducing and thioester-hydrolysing), EC 1.3.1.39, 1.3.1.10
   H+ + NADPH + (2E)-Decenoyl-[acp] => NADP + Decanoyl-ACP  (cytosol)
   Genes: k141_91278_677_1432

23. (3R)-3-Hydroxybutanoyl-[acyl-carrier-protein] hydro-lyase, EC 4.2.1.59, 4.2.1.58, 4.2.1.60, 4.2.1.61
   (R)-3-Hydroxyoctanoyl-[acyl-carrier protein] => H2O + (2E)-Octenoyl-[acp]  (cytosol)

24. Octanoyl-[acyl-carrier protein]:malonyl-CoA C-acyltransferase(decarboxylating, oxoacyl- and enoyl-reducing), EC 1.3.1.9
   H+ + NADH + (2E)-Octenoyl-[acp] => NAD + Octanoyl-ACP  (cytosol)
   Genes: k141_91278_674_1438

25. Octanoyl-[acyl-carrier protein]:malonyl-[acyl-carrier-protein] C-acyltransferase (decarboxylating), EC 2.3.1.179, 2.3.1.41
   H+ + Octanoyl-ACP + Malonyl-acyl-carrierprotein- => CO2 + 3-oxodecanoyl-acp + ACP  (cytosol)
   Genes: k141_101477_509_1735 or k141_52603_2648_1719

26. fatty-acyl-ACP hydrolase, EC 3.1.2.14
   H2O + Octanoyl-ACP => H+ + ACP + octanoate  (cytosol)

27. Octanoyl-[acyl-carrier protein]:malonyl-CoA C-acyltransferase(decarboxylating, oxoacyl- and enoyl-reducing and thioester-hydrolysing), EC 1.3.1.39, 1.3.1.10
   H+ + NADPH + (2E)-Octenoyl-[acp] => NADP + Octanoyl-ACP  (cytosol)
   Genes: k141_91278_677_1432

28. (3R)-3-Hydroxypalmitoyl-[acyl-carrier-protein] hydro-lyase, EC 4.2.1.59, 4.2.1.58, 4.2.1.60, 4.2.1.61
   HMA <=> H2O + (2E)-Tetradecenoyl-[acp]  (cytosol)

29. Tetradecanoyl-[acyl-carrier protein]:malonyl-CoA C-acyltransferase(decarboxylating, oxoacyl- and enoyl-reducing), EC 1.3.1.9
   H+ + NADH + (2E)-Tetradecenoyl-[acp] => NAD + Myristoyl-ACP  (cytosol)
   Genes: k141_91278_674_1438

30. Tetradecanoyl-[acyl-carrier protein]:malonyl-[acyl-carrier-protein] C-acyltransferase (decarboxylating), EC 2.3.1.179, 2.3.1.41
   H+ + Myristoyl-ACP + Malonyl-acyl-carrierprotein- => CO2 + ACP + 3-oxohexadecanoyl-acp  (cytosol)
   Genes: k141_101477_509_1735 or k141_52603_2648_1719

31. fatty-acyl-ACP hydrolase, EC 3.1.2.14
   H2O + Myristoyl-ACP => H+ + ACP + Myristic acid  (cytosol)

32. Tetradecanoyl-[acyl-carrier protein]:malonyl-CoA C-acyltransferase(decarboxylating, oxoacyl- and enoyl-reducing and thioester-hydrolysing), EC 1.3.1.39, 1.3.1.10
   H+ + NADPH + (2E)-Tetradecenoyl-[acp] => NADP + Myristoyl-ACP  (cytosol)
   Genes: k141_91278_677_1432

33. Acyl-[acyl-carrier-protein]:malonyl-[acyl-carrier-protein] C-acyltransferase (decarboxylating), EC 2.3.1.179, 2.3.1.41
   H+ + Malonyl-acyl-carrierprotein- + Acetyl-ACP => CO2 + ACP + Acetoacetyl-ACP  (cytosol)
   Genes: k141_101477_509_1735 or k141_52603_2648_1719

34. Dodecanoyl-[acyl-carrier protein]: malonyl-CoA C-acyltransferase(decarboxylating, oxoacyl- and enoyl-reducing and thioester-hydrolysing), EC 1.3.1.39, 1.3.1.10
   H+ + NADPH + (2E)-Dodecenoyl-[acp] => NADP + Dodecanoyl-ACP  (cytosol)
   Genes: k141_91278_677_1432

35. acyl-[acyl-carrier-protein]:NAD+ oxidoreductase, EC 1.3.1.9
   H+ + NADH + trans-2,3-Dehydroacyl-[acyl-carrier protein] => NAD + Acyl-[acyl-carrier protein]  (cytosol)
   Genes: k141_91278_674_1438

36. Acyl-[acyl-carrier protein]:NADP+ oxidoreductase (A-specific), EC 1.3.1.39, 1.3.1.10
   H+ + NADPH + trans-2,3-Dehydroacyl-[acyl-carrier protein] => NADP + Acyl-[acyl-carrier protein]  (cytosol)
   Genes: k141_91278_677_1432

37. (3R)-3-Hydroxypalmitoyl-[acyl-carrier protein] hydro-lyase, EC 4.2.1.59, 4.2.1.58, 4.2.1.60, 4.2.1.61
   R-3-hydroxypalmitoyl-acyl-carrierprotein- <=> H2O + 2-Hexadecenoyl-[acyl-carrier protein]  (cytosol)

38. rxn07579, EC 1.3.1.9
   H+ + NADH + (2E)-Octadecenoyl-[acp] => NAD + Stearoyl-[acyl-carrier protein]  (cytosol)
   Genes: k141_91278_674_1438

39. RXN-9548, EC 3.1.2.14
   H2O + Stearoyl-[acyl-carrier protein] => H+ + ACP + ocdca  (cytosol)

40. 3-hydroxyacyl-[acyl-carrier-protein] dehydratase (n-C12:1), EC 4.2.1.59, 4.2.1.58, 4.2.1.60, 4.2.1.61
   (R)-3-hydroxy-cis-dodec-5-enoyl-[acyl-carrier protein] => H2O + trans-3-cis-5-dodecenoyl-[acyl-carrier protein]  (cytosol)

41. enoyl-[acyl-carrier-protein] reductase (NADH) (n-C12:1), EC 1.3.1.9
   H+ + NADH + trans-3-cis-5-dodecenoyl-[acyl-carrier protein] <=> NAD + cis-dodec-5-enoyl-[acyl-carrier protein]  (cytosol)
   Genes: k141_91278_674_1438

42. enoyl-[acyl-carrier-protein] reductase (NADPH) (n-C12:1), EC 1.3.1.39, 1.3.1.10
   H+ + NADPH + trans-3-cis-5-dodecenoyl-[acyl-carrier protein] <=> NADP + cis-dodec-5-enoyl-[acyl-carrier protein]  (cytosol)
   Genes: k141_91278_677_1432

43. 3-hydroxyacyl-[acyl-carrier-protein] dehydratase (n-C14:1), EC 4.2.1.59, 4.2.1.58, 4.2.1.60, 4.2.1.61
   (R)-3-hydroxy-cis-myristol-7-eoyl-[acyl-carrier protein] => H2O + trans-3-cis-7-myristoleoyl-[acyl-carrier protein]  (cytosol)

44. enoyl-[acyl-carrier-protein] reductase (NADH) (n-C14:1), EC 1.3.1.9
   H+ + NADH + trans-3-cis-7-myristoleoyl-[acyl-carrier protein] <=> NAD + Tetradecenoyl-ACP  (cytosol)
   Genes: k141_91278_674_1438

45. enoyl-[acyl-carrier-protein] reductase (NADPH) (n-C14:1), EC 1.3.1.39, 1.3.1.10
   H+ + NADPH + trans-3-cis-7-myristoleoyl-[acyl-carrier protein] <=> NADP + Tetradecenoyl-ACP  (cytosol)
   Genes: k141_91278_677_1432

46. 3-hydroxyacyl-[acyl-carrier-protein] dehydratase (n-C16:1), EC 4.2.1.59, 4.2.1.58, 4.2.1.60, 4.2.1.61
   (R)-3-hydroxy-cis-palm-9-eoyl-[acyl-carrier protein] => H2O + trans-3-cis-9-palmitoleoyl-[acyl-carrier protein]  (cytosol)

47. enoyl-[acyl-carrier-protein] reductase (NADH) (n-C16:1), EC 1.3.1.9
   H+ + NADH + trans-3-cis-9-palmitoleoyl-[acyl-carrier protein] <=> NAD + Hexadecenoyl-ACP  (cytosol)
   Genes: k141_91278_674_1438

48. enoyl-[acyl-carrier-protein] reductase (NADPH) (n-C16:1), EC 1.3.1.39, 1.3.1.10
   H+ + NADPH + trans-3-cis-9-palmitoleoyl-[acyl-carrier protein] <=> NADP + Hexadecenoyl-ACP  (cytosol)
   Genes: k141_91278_677_1432

49. 3-hydroxyacyl-[acyl-carrier-protein] dehydratase (n-C18:0), EC 4.2.1.59, 4.2.1.58, 4.2.1.60, 4.2.1.61
   R-3-Hydroxyoctadecanoyl-acyl-carrierprotein- => H2O + trans-octadec-2-enoyl-[acyl-carrier protein]  (cytosol)

50. 3-hydroxyacyl-[acyl-carrier-protein] dehydratase (n-C18:1), EC 4.2.1.59, 4.2.1.58, 4.2.1.60, 4.2.1.61
   (R)-3-hydroxy-cis-vacc-11-enoyl-[acyl-carrier protein] => H2O + trans-3-cis-11-vacceoyl-[acyl-carrier protein]  (cytosol)

51. enoyl-[acyl-carrier-protein] reductase (NADH) (n-C18:1), EC 1.3.1.9
   H+ + NADH + trans-3-cis-11-vacceoyl-[acyl-carrier protein] <=> NAD + Octadecenoyl-ACP  (cytosol)
   Genes: k141_91278_674_1438

52. enoyl-[acyl-carrier-protein] reductase (NADPH) (n-C18:1), EC 1.3.1.39, 1.3.1.10
   H+ + NADPH + trans-3-cis-11-vacceoyl-[acyl-carrier protein] <=> NADP + Octadecenoyl-ACP  (cytosol)
   Genes: k141_91278_677_1432

53. fatty-acyl-ACP hydrolase, EC 3.1.2.14
   H2O + Octadecanoyl-ACP => H+ + ACP + ocdca  (cytosol)

Subsystem: anteiso-branched-chain fatty acid biosynthesis